A KEGG organism pathway
Organism: Salmonella enterica subsp. enterica serovar Enteritidis OLF-SE1-1019-1 (Prokaryotes > Bacteria > Enterobacteria > Salmonella)
Projected from a reference pathway through KEGG orthologs, so not all of it need apply to this organism.

Reaction sequence 1:
1. 3,4-Dihydroxyphenylacetate <=> 2-Hydroxy-5-carboxymethylmuconate semialdehyde. 3,4-Dihydroxyphenylacetate + Oxygen <=> 2-Hydroxy-5-carboxymethylmuconate semialdehyde (R03303, EC 1.13.11.15). Catalysed by 3,4-dihydroxyphenylacetate 2,3-dioxygenase: IY59_05080.
2. 2-Hydroxy-5-carboxymethylmuconate semialdehyde <=> 5-Carboxymethyl-2-hydroxymuconate. 2-Hydroxy-5-carboxymethylmuconate semialdehyde + NAD+ + H2O <=> 5-Carboxymethyl-2-hydroxymuconate + NADH + H+ (R04418, EC 1.2.1.60). Catalysed by 5-carboxymethyl-2-hydroxymuconic-semialdehyde dehydrogenase: IY59_05075.
3. 5-Carboxymethyl-2-hydroxymuconate <=> 5-Carboxy-2-oxohept-3-enedioate (R04379, EC 5.3.3.10). Catalysed by 5-carboxymethyl-2-hydroxymuconate isomerase: IY59_05085.
4. 5-Carboxy-2-oxohept-3-enedioate => 2-Hydroxyhepta-2,4-dienedioate. 5-Carboxy-2-oxohept-3-enedioate <=> 2-Hydroxyhepta-2,4-dienedioate + CO2 (R04380, EC 4.1.1.68). Catalysed by 5-oxopent-3-ene-1,2,5-tricarboxylate decarboxylase / 2-hydroxyhepta-2,4-diene-1,7-dioate isomerase: IY59_05070.
5. 2-Hydroxyhepta-2,4-dienedioate <=> 2-Oxohept-3-enedioate. 2-Oxohept-3-enedioate <=> 2-Hydroxyhepta-2,4-dienedioate (R04134, EC 5.3.3.-). Catalysed by 5-oxopent-3-ene-1,2,5-tricarboxylate decarboxylase / 2-hydroxyhepta-2,4-diene-1,7-dioate isomerase: IY59_05070.

Further reactions:
  L-Tyrosine <=> 3-(4-Hydroxyphenyl)pyruvate. L-Tyrosine + 2-Oxoglutarate <=> 3-(4-Hydroxyphenyl)pyruvate + L-Glutamate (R00734, EC 2.6.1.1, 2.6.1.57, 2.6.1.9). Catalysed by aspartate aminotransferase: IY59_04750; histidinol-phosphate aminotransferase: IY59_10750; aromatic-amino-acid transaminase: IY59_21280.
  4-Maleylacetoacetate <=> 4-Fumarylacetoacetate (R03181, EC 5.2.1.2). Catalysed by maleylacetoacetate isomerase: IY59_11270.
  3,4-Dihydroxyphenylacetaldehyde => 3,4-Dihydroxyphenylacetate. 3,4-Dihydroxyphenylacetaldehyde + NAD+ + H2O <=> 3,4-Dihydroxyphenylacetate + NADH + H+ (R03300, EC 1.2.1.39). Catalysed by phenylacetaldehyde dehydrogenase: IY59_15715.
  4-Hydroxyphenylacetaldehyde <=> 4-Hydroxyphenylacetate. 4-Hydroxyphenylacetaldehyde + NAD+ + H2O <=> 4-Hydroxyphenylacetate + NADH + H+ (R02695, EC 1.2.1.39). Catalysed by phenylacetaldehyde dehydrogenase: IY59_15715.
  2,5-Dihydroxybenzoate => Maleylpyruvate. 2,5-Dihydroxybenzoate + Oxygen <=> Maleylpyruvate (R02656, EC 1.13.11.4). Catalysed by gentisate 1,2-dioxygenase: IY59_11280.
  3-Fumarylpyruvate => Pyruvate + Fumarate. 3-Fumarylpyruvate + H2O <=> Fumarate + Pyruvate (R01085, EC 3.7.1.20). Catalysed by fumarylpyruvate hydrolase: IY59_11275.
  4-Hydroxyphenylacetate => 3,4-Dihydroxyphenylacetate. 4-Hydroxyphenylacetate + Oxygen + NADH + H+ <=> 3,4-Dihydroxyphenylacetate + NAD+ + H2O (R02698, EC 1.14.14.9). Catalysed by 4-hydroxyphenylacetate 3-monooxygenase: IY59_05060; flavin reductase (NADH): hpaC (IY59_05055).
  2-Hydroxyhepta-2,4-dienedioate => 2,4-Dihydroxyhept-2-enedioate. 2-Hydroxyhepta-2,4-dienedioate + H2O <=> 2,4-Dihydroxyhept-2-enedioate (R06897, EC 4.2.1.-). Catalysed by 2-oxo-hept-3-ene-1,7-dioate hydratase: IY59_05090.
  2,4-Dihydroxyhept-2-enedioate => Succinate semialdehyde. Succinate semialdehyde + Pyruvate <=> 2,4-Dihydroxyhept-2-enedioate (R01647, EC 4.1.2.52). Catalysed by 4-hydroxy-2-oxoheptanedioate aldolase: IY59_05095.
  Succinate semialdehyde => Succinate. Succinate semialdehyde + NAD+ + H2O <=> Succinate + NADH + H+ (R00713, EC 1.2.1.16). Catalysed by succinate-semialdehyde dehydrogenase / glutarate-semialdehyde dehydrogenase: gabD (IY59_13965), IY59_22665.
  Succinate semialdehyde => Succinate. Succinate semialdehyde + NADP+ + H2O <=> Succinate + NADPH + H+ (R00714, EC 1.2.1.16, 1.2.1.79). Catalysed by succinate-semialdehyde dehydrogenase / glutarate-semialdehyde dehydrogenase: gabD, IY59_22665.
  2-Oxohept-3-enedioate => 2,4-Dihydroxyhept-2-enedioate. 2-Oxohept-3-enedioate + H2O <=> 2,4-Dihydroxyhept-2-enedioate (R04132, EC 4.2.1.-). Catalysed by 2-oxo-hept-3-ene-1,7-dioate hydratase: IY59_05090.
  3-Hydroxyphenylacetate => 3,4-Dihydroxyphenylacetate. 3-Hydroxyphenylacetate + Oxygen + NADH + H+ <=> 3,4-Dihydroxyphenylacetate + NAD+ + H2O (R03299, EC 1.14.14.9). Catalysed by 4-hydroxyphenylacetate 3-monooxygenase: IY59_05060; flavin reductase (NADH): hpaC.
  3,4-Dihydroxyphenylethyleneglycol <=> 3,4-Dihydroxymandelaldehyde. 3,4-Dihydroxyphenylethyleneglycol + NAD+ <=> 3,4-Dihydroxymandelaldehyde + NADH + H+ (R04880, EC 1.1.1.1). Catalysed by alcohol dehydrogenase: IY59_20315; S-(hydroxymethyl)glutathione dehydrogenase / alcohol dehydrogenase: IY59_07550; acetaldehyde dehydrogenase / alcohol dehydrogenase: IY59_06790; alcohol dehydrogenase, propanol-preferring: adhP (IY59_07880).

Name of this pathway: Tyrosine metabolism - Salmonella enterica subsp. enterica serovar Enteritidis OLF-SE1-1019-1
KEGG pathway senl00350
Class: Metabolism > Amino acid metabolism

Modules complete in this genome:
  Homoprotocatechuate degradation, homoprotocatechuate => 2-oxohept-3-enedioate (M00533)
